Transport, periplasmatic in Escherichia coli KTE74 (part 1 of 6)
Subsystem of AGORA2 Escherichia coli KTE74, a genome-scale metabolic model of Escherichia coli KTE74, version 2.01. It holds 1151 reactions.

reaction | equation | compartment | EC | gene rule | PMID
15DAPtex: 1,5-Diaminopentane diffusion extracellular to periplasm | 1,5-Diaminopentane [extracellular space] ⇌ 1,5-Diaminopentane [periplasm] | several | - | - | -
CADVtpp: Lysine/Cadaverine antiporter, periplasmatic | 1,5-Diaminopentane [cytosol] + H+ [periplasm] + L-lysine [periplasm] ⇌ 1,5-Diaminopentane [periplasm] + H+ [cytosol] + L-lysine [cytosol] | several | - | - | -
LYSt2rpp: L-lysine reversible transport via proton symport, periplasmatic | H+ [periplasm] + L-lysine [periplasm] ⇌ H+ [cytosol] + L-lysine [cytosol] | several | - | - | -
LYSt3pp: L-lysine transport out via proton antiport (cytoplasm to extracellular), periplasmatic | H+ [periplasm] + L-lysine [cytosol] → H+ [cytosol] + L-lysine [periplasm] | several | - | - | -
LYS_Ltex: L-lysine diffusion extracellular to periplasm | L-lysine [extracellular space] ⇌ L-lysine [periplasm] | several | - | - | -
15DAPtpp: 1,5-Diaminopentane (cadaverine) export, periplasmatic | 1,5-Diaminopentane [cytosol] → 1,5-Diaminopentane [periplasm] | several | - | - | -
1HIBUPGLU_Stex: 1-hydroxy S-ibuprofen-glucuronide diffusion extracellular to periplasm | 1-hydroxy S-ibuprofen-glucuronide [extracellular space] ⇌ 1-hydroxy S-ibuprofen-glucuronide [periplasm] | several | - | - | -
1HIBUPGLU_St2pp: Glucuronate transport in via proton symport (in),1-hydroxy S-ibuprofen-glucuronide, periplasmatic | 1-hydroxy S-ibuprofen-glucuronide [periplasm] + H+ [periplasm] → 1-hydroxy S-ibuprofen-glucuronide [cytosol] + H+ [cytosol] | several | - | - | -
1HIBUP_Stepp: beta-glucuronidase reaction product export,1-hydroxy S-ibuprofen, periplasmatic | 1-hydroxy S-ibuprofen [cytosol] → 1-hydroxy S-ibuprofen [periplasm] | several | - | - | -
1HIBUP_Stex: 1-hydroxy S-ibuprofen diffusion extracellular to periplasm | 1-hydroxy S-ibuprofen [extracellular space] ⇌ 1-hydroxy S-ibuprofen [periplasm] | several | - | - | -
1HMDGLUCtex: 1-OH-midazolam-glucuronide diffusion extracellular to periplasm | 1-OH-midazolam-glucuronide [extracellular space] ⇌ 1-OH-midazolam-glucuronide [periplasm] | several | - | - | -
1HMDGLUCt2pp: Glucuronate transport in via proton symport 1-OH-midazolam-glucuronide, periplasmatic | 1-OH-midazolam-glucuronide [periplasm] + H+ [periplasm] → 1-OH-midazolam-glucuronide [cytosol] + H+ [cytosol] | several | - | - | -
1OHMDZtepp: beta-glucuronidase reaction product export 1-OH-midazolam, periplasmatic | 1-OH-midazolam [cytosol] → 1-OH-midazolam [periplasm] | several | - | - | -
1OHMDZtex: 1-OH-midazolam diffusion extracellular to periplasm | 1-OH-midazolam [extracellular space] ⇌ 1-OH-midazolam [periplasm] | several | - | - | -
2DDGLCNtex: 2-Dehydro-3-deoxy-D-gluconate diffusion extracellular to periplasm | 2-Dehydro-3-deoxy-D-gluconate [extracellular space] ⇌ 2-Dehydro-3-deoxy-D-gluconate [periplasm] | several | - | - | -
DDGLCNt2rpp: 2-dehydro-3-deoxy-D-gluconate transport via proton symport, reversible, periplasmatic | 2-Dehydro-3-deoxy-D-gluconate [periplasm] + H+ [periplasm] ⇌ 2-Dehydro-3-deoxy-D-gluconate [cytosol] + H+ [cytosol] | several | - | - | -
2DMMQ8tex: 2-Demethylmenaquinone 8 diffusion extracellular to periplasm | 2-Demethylmenaquinone 8 [extracellular space] ⇌ 2-Demethylmenaquinone 8 [periplasm] | several | - | - | -
2DMMQ8abcpp: 2-Demethylmenaquinone 8 uptake via ABC transporter, periplasmatic | 2-Demethylmenaquinone 8 [periplasm] + ATP [cytosol] + H2O [cytosol] → 2-Demethylmenaquinone 8 [cytosol] + ADP [cytosol] + H+ [cytosol] + phosphate [cytosol] | several | - | - | -
2HATVACIDGLUCtex: 2-hydroxy-atorvastatin-acyl-glucuronide diffusion extracellular to periplasm | 2-hydroxy-atorvastatin-acyl-glucuronide [extracellular space] ⇌ 2-hydroxy-atorvastatin-acyl-glucuronide [periplasm] | several | - | - | -
2HATVACIDGLUCt2pp: Glucuronate transport in via proton symport 2-hydroxy-atorvastatin-acyl-glucuronide, periplasmatic | 2-hydroxy-atorvastatin-acyl-glucuronide [periplasm] + H+ [periplasm] → 2-hydroxy-atorvastatin-acyl-glucuronide [cytosol] + H+ [cytosol] | several | - | - | -
2HATVACIDtepp: beta-glucuronidase reaction product export 2-hydroxy-atorvastatin-acid / ortho-hydroxy-atorvastatin acid, periplasmatic | 2-hydroxy-atorvastatin-acid / ortho-hydroxy-atorvastatin acid [cytosol] → 2-hydroxy-atorvastatin-acid / ortho-hydroxy-atorvastatin acid [periplasm] | several | - | - | -
2HATVACIDtex: 2-hydroxy-atorvastatin-acid / ortho-hydroxy-atorvastatin acid diffusion extracellular to periplasm | 2-hydroxy-atorvastatin-acid / ortho-hydroxy-atorvastatin acid [extracellular space] ⇌ 2-hydroxy-atorvastatin-acid / ortho-hydroxy-atorvastatin acid [periplasm] | several | - | - | -
2HATVLACGLUCtex: 2-hydroxy-atorvastatin-lactone-glucuronide diffusion extracellular to periplasm | 2-hydroxy-atorvastatin-lactone-glucuronide [extracellular space] ⇌ 2-hydroxy-atorvastatin-lactone-glucuronide [periplasm] | several | - | - | -
2HATVLACGLUCt2pp: Glucuronate transport in via proton symport 2-hydroxy-atorvastatin-lactone-glucuronide, periplasmatic | 2-hydroxy-atorvastatin-lactone-glucuronide [periplasm] + H+ [periplasm] → 2-hydroxy-atorvastatin-lactone-glucuronide [cytosol] + H+ [cytosol] | several | - | - | -
2HATVLACtepp: beta-glucuronidase reaction product export 2-hydroxy-atorvastatin-lactone / ortho-hydroxy-atorvastatin lactone, periplasmatic | 2-hydroxy-atorvastatin-lactone / ortho-hydroxy-atorvastatin lactone [cytosol] → 2-hydroxy-atorvastatin-lactone / ortho-hydroxy-atorvastatin lactone [periplasm] | several | - | - | -
2HATVLACtex: 2-hydroxy-atorvastatin-lactone / ortho-hydroxy-atorvastatin lactone diffusion extracellular to periplasm | 2-hydroxy-atorvastatin-lactone / ortho-hydroxy-atorvastatin lactone [extracellular space] ⇌ 2-hydroxy-atorvastatin-lactone / ortho-hydroxy-atorvastatin lactone [periplasm] | several | - | - | -
2HIBUPGLU_Stex: 2-hydroxy S-ibuprofen-glucuronide diffusion extracellular to periplasm | 2-hydroxy S-ibuprofen-glucuronide [extracellular space] ⇌ 2-hydroxy S-ibuprofen-glucuronide [periplasm] | several | - | - | -
2HIBUPGLU_St2pp: Glucuronate transport in via proton symport (in),2-hydroxy S-ibuprofen-glucuronide, periplasmatic | 2-hydroxy S-ibuprofen-glucuronide [periplasm] + H+ [periplasm] → 2-hydroxy S-ibuprofen-glucuronide [cytosol] + H+ [cytosol] | several | - | - | -
2HIBUP_Stepp: beta-glucuronidase reaction product export,2-hydroxy-S-ibuprofen, periplasmatic | 2-hydroxy-S-ibuprofen [cytosol] → 2-hydroxy-S-ibuprofen [periplasm] | several | - | - | -
2HIBUP_Stex: 2-hydroxy-S-ibuprofen diffusion extracellular to periplasm | 2-hydroxy-S-ibuprofen [extracellular space] ⇌ 2-hydroxy-S-ibuprofen [periplasm] | several | - | - | -
2HYOXPLACtex: 2-Hydroxyphenylacetate diffusion extracellular to periplasm | 2-Hydroxyphenylacetate [extracellular space] ⇌ 2-Hydroxyphenylacetate [periplasm] | several | - | - | -
2HYOXPLACt2rpp: 2-Hydroxyphenylacetate transport in via proton symport reversible, periplasmatic | 2-Hydroxyphenylacetate [periplasm] + H+ [periplasm] ⇌ 2-Hydroxyphenylacetate [cytosol] + H+ [cytosol] | several | - | - | -
2OBUTtex: 2-Oxobutanoate diffusion extracellular to periplasm | 2-Oxobutanoate [extracellular space] ⇌ 2-Oxobutanoate [periplasm] | several | - | - | -
2OBUTt2rpp: 2-Oxobutanoate transport via proton symport, reversible, periplasmatic | 2-Oxobutanoate [periplasm] + H+ [periplasm] ⇌ 2-Oxobutanoate [cytosol] + H+ [cytosol] | several | - | - | -
2OH_CBZ_GLCtex: 2-Hydroxy Carbamazepine Glucuronide diffusion extracellular to periplasm | 2-Hydroxy Carbamazepine Glucuronide [extracellular space] ⇌ 2-Hydroxy Carbamazepine Glucuronide [periplasm] | several | - | - | -
2OH_CBZ_GLCt2pp: Glucuronate transport in via proton symport 2-Hydroxy Carbamazepine Glucuronide, periplasmatic | 2-Hydroxy Carbamazepine Glucuronide [periplasm] + H+ [periplasm] → 2-Hydroxy Carbamazepine Glucuronide [cytosol] + H+ [cytosol] | several | - | - | -
2OH_CBZtepp: beta-glucuronidase reaction product export 2-Hydroxycarbamazepine, periplasmatic | 2-Hydroxycarbamazepine [cytosol] → 2-Hydroxycarbamazepine [periplasm] | several | - | - | -
2OH_CBZtex: 2-Hydroxycarbamazepine diffusion extracellular to periplasm | 2-Hydroxycarbamazepine [extracellular space] ⇌ 2-Hydroxycarbamazepine [periplasm] | several | - | - | -
2OH_MTZ_GLCtex: 2-Hydroxymetronidazole Glucuronide diffusion extracellular to periplasm | 2-Hydroxymetronidazole Glucuronide [extracellular space] ⇌ 2-Hydroxymetronidazole Glucuronide [periplasm] | several | - | - | -
2OH_MTZ_GLCt2pp: Glucuronate transport in via proton symport 2-Hydroxymetronidazole Glucuronide, periplasmatic | 2-Hydroxymetronidazole Glucuronide [periplasm] + H+ [periplasm] → 2-Hydroxymetronidazole Glucuronide [cytosol] + H+ [cytosol] | several | - | - | -
2OH_MTZtepp: beta-glucuronidase reaction product export 2-Hydroxymetronidazole, periplasmatic | 2-Hydroxymetronidazole [cytosol] → 2-Hydroxymetronidazole [periplasm] | several | - | - | -
2OH_MTZtex: 2-Hydroxymetronidazole diffusion extracellular to periplasm | 2-Hydroxymetronidazole [extracellular space] ⇌ 2-Hydroxymetronidazole [periplasm] | several | - | - | -
3HIBUPGLU_Stex: 3-hydroxy S-ibuprofen-glucuronide diffusion extracellular to periplasm | 3-hydroxy S-ibuprofen-glucuronide [extracellular space] ⇌ 3-hydroxy S-ibuprofen-glucuronide [periplasm] | several | - | - | -
3HIBUPGLU_St2pp: Glucuronate transport in via proton symport (in),3-hydroxy S-ibuprofen-glucuronide, periplasmatic | 3-hydroxy S-ibuprofen-glucuronide [periplasm] + H+ [periplasm] → 3-hydroxy S-ibuprofen-glucuronide [cytosol] + H+ [cytosol] | several | - | - | -
3HIBUP_Stepp: beta-glucuronidase reaction product export,3-hydroxy S-ibuprofen, periplasmatic | 3-hydroxy S-ibuprofen [cytosol] → 3-hydroxy S-ibuprofen [periplasm] | several | - | - | -
3HIBUP_Stex: 3-hydroxy S-ibuprofen diffusion extracellular to periplasm | 3-hydroxy S-ibuprofen [extracellular space] ⇌ 3-hydroxy S-ibuprofen [periplasm] | several | - | - | -
3MEACMPtepp: beta-glucuronidase reaction product export 3-methoxy-acetaminophen, periplasmatic | 3-methoxy-acetaminophen [cytosol] → 3-methoxy-acetaminophen [periplasm] | several | - | - | -
3MEACMPtex: 3-methoxy-acetaminophen diffusion extracellular to periplasm | 3-methoxy-acetaminophen [extracellular space] ⇌ 3-methoxy-acetaminophen [periplasm] | several | - | - | -
3OH_CBZ_GLCtex: 3-Hydroxy Carbamazepine Glucuronide diffusion extracellular to periplasm | 3-Hydroxy Carbamazepine Glucuronide [extracellular space] ⇌ 3-Hydroxy Carbamazepine Glucuronide [periplasm] | several | - | - | -
3OH_CBZ_GLCt2pp: Glucuronate transport in via proton symport 3-Hydroxy Carbamazepine Glucuronide, periplasmatic | 3-Hydroxy Carbamazepine Glucuronide [periplasm] + H+ [periplasm] → 3-Hydroxy Carbamazepine Glucuronide [cytosol] + H+ [cytosol] | several | - | - | -
3OH_CBZtepp: beta-glucuronidase reaction product export 3-Hydroxycarbamazepine, periplasmatic | 3-Hydroxycarbamazepine [cytosol] → 3-Hydroxycarbamazepine [periplasm] | several | - | - | -
3OH_CBZtex: 3-Hydroxycarbamazepine diffusion extracellular to periplasm | 3-Hydroxycarbamazepine [extracellular space] ⇌ 3-Hydroxycarbamazepine [periplasm] | several | - | - | -
3OH_DLOR_GLCtex: 3-Hydroxydesloratadine Glucuronide diffusion extracellular to periplasm | 3-Hydroxydesloratadine Glucuronide [extracellular space] ⇌ 3-Hydroxydesloratadine Glucuronide [periplasm] | several | - | - | -
3OH_DLOR_GLCt2pp: Glucuronate transport in via proton symport 3-Hydroxydesloratadine Glucuronide, periplasmatic | 3-Hydroxydesloratadine Glucuronide [periplasm] + H+ [periplasm] → 3-Hydroxydesloratadine Glucuronide [cytosol] + H+ [cytosol] | several | - | - | -
3OH_DLORtepp: beta-glucuronidase reaction product export 3-Hydroxydesloratadine, periplasmatic | 3-Hydroxydesloratadine [cytosol] → 3-Hydroxydesloratadine [periplasm] | several | - | - | -
3OH_DLORtex: 3-Hydroxydesloratadine diffusion extracellular to periplasm | 3-Hydroxydesloratadine [extracellular space] ⇌ 3-Hydroxydesloratadine [periplasm] | several | - | - | -
3OH_MDEA_GLCtex: 3-Hydroxy N-Desethylamiodarone Glucuronide (3-Hydroxy_MDEA_Glc) (M15) diffusion extracellular to periplasm | 3-Hydroxy N-Desethylamiodarone Glucuronide (3-Hydroxy_MDEA_Glc) (M15) [extracellular space] ⇌ 3-Hydroxy N-Desethylamiodarone Glucuronide (3-Hydroxy_MDEA_Glc) (M15) [periplasm] | several | - | - | -
3OH_MDEA_GLCt2pp: Glucuronate transport in via proton symport 3-Hydroxy N-Desethylamiodarone Glucuronide (3-Hydroxy_MDEA_Glc) (M15), periplasmatic | 3-Hydroxy N-Desethylamiodarone Glucuronide (3-Hydroxy_MDEA_Glc) (M15) [periplasm] + H+ [periplasm] → 3-Hydroxy N-Desethylamiodarone Glucuronide (3-Hydroxy_MDEA_Glc) (M15) [cytosol] + H+ [cytosol] | several | - | - | -
3OH_MDEAtepp: beta-glucuronidase reaction product export 3-Hydroxy N-Desethylamiodarone (3-Hydroxy_MDEA) (M8), periplasmatic | 3-Hydroxy N-Desethylamiodarone (3-Hydroxy_MDEA) (M8) [cytosol] → 3-Hydroxy N-Desethylamiodarone (3-Hydroxy_MDEA) (M8) [periplasm] | several | - | - | -
3OH_MDEAtex: 3-Hydroxy N-Desethylamiodarone (3-Hydroxy_MDEA) (M8) diffusion extracellular to periplasm | 3-Hydroxy N-Desethylamiodarone (3-Hydroxy_MDEA) (M8) [extracellular space] ⇌ 3-Hydroxy N-Desethylamiodarone (3-Hydroxy_MDEA) (M8) [periplasm] | several | - | - | -
3OH_MXN_GLCtex: 3-Hydroxymorphinan O-Glucuronide diffusion extracellular to periplasm | 3-Hydroxymorphinan O-Glucuronide [extracellular space] ⇌ 3-Hydroxymorphinan O-Glucuronide [periplasm] | several | - | - | -
3OH_MXN_GLCt2pp: Glucuronate transport in via proton symport 3-Hydroxymorphinan O-Glucuronide, periplasmatic | 3-Hydroxymorphinan O-Glucuronide [periplasm] + H+ [periplasm] → 3-Hydroxymorphinan O-Glucuronide [cytosol] + H+ [cytosol] | several | - | - | -
3OH_MXNtepp: beta-glucuronidase reaction product export 3-Hydroxymorphinan, periplasmatic | 3-Hydroxymorphinan [cytosol] → 3-Hydroxymorphinan [periplasm] | several | - | - | -
3OH_MXNtex: 3-Hydroxymorphinan diffusion extracellular to periplasm | 3-Hydroxymorphinan [extracellular space] ⇌ 3-Hydroxymorphinan [periplasm] | several | - | - | -
4ABUTtex: 4-Aminobutanoate diffusion extracellular to periplasm | 4-Aminobutanoate [extracellular space] ⇌ 4-Aminobutanoate [periplasm] | several | - | - | -
ABUTt2pp: 4-aminobutyrate reversible transport in via proton symport, irreversible, periplasmatic | 4-Aminobutanoate [periplasm] + H+ [periplasm] → 4-Aminobutanoate [cytosol] + H+ [cytosol] | several | - | - | -
GLUABUTt7pp: 4-aminobutyrate/glutamate antiport, periplasmatic | 4-Aminobutanoate [cytosol] + L-glutamate [periplasm] ⇌ 4-Aminobutanoate [periplasm] + L-glutamate [cytosol] | several | - | - | -
4ABZtex: 4-Aminobenzoate diffusion extracellular to periplasm | 4-Aminobenzoate [extracellular space] ⇌ 4-Aminobenzoate [periplasm] | several | - | - | -
4ABZt2pp: 4-aminobenzoic acid transport via proton symport, periplasmatic | 4-Aminobenzoate [periplasm] + H+ [periplasm] → 4-Aminobenzoate [cytosol] + H+ [cytosol] | several | - | - | -
4DH_TPNO_1GLCtex: 4-Dehydroxytempol 1-O-Glucuronide diffusion extracellular to periplasm | 4-Dehydroxytempol 1-O-Glucuronide [extracellular space] ⇌ 4-Dehydroxytempol 1-O-Glucuronide [periplasm] | several | - | - | -
4DH_TPNO_1GLCt2pp: Glucuronate transport in via proton symport 4-Dehydroxytempol 1-O-Glucuronide, periplasmatic | 4-Dehydroxytempol 1-O-Glucuronide [periplasm] + H+ [periplasm] → 4-Dehydroxytempol 1-O-Glucuronide [cytosol] + H+ [cytosol] | several | - | - | -
4DH_TPNOtepp: beta-glucuronidase reaction product export 4-Dehydroxytempol, periplasmatic | 4-Dehydroxytempol [cytosol] → 4-Dehydroxytempol [periplasm] | several | - | - | -
4DH_TPNOtex: 4-Dehydroxytempol diffusion extracellular to periplasm | 4-Dehydroxytempol [extracellular space] ⇌ 4-Dehydroxytempol [periplasm] | several | - | - | -
4HMDGLUCtex: 4-OH-midazolam-glucuronide diffusion extracellular to periplasm | 4-OH-midazolam-glucuronide [extracellular space] ⇌ 4-OH-midazolam-glucuronide [periplasm] | several | - | - | -
4HMDGLUCt2pp: Glucuronate transport in via proton symport 4-OH-midazolam-glucuronide, periplasmatic | 4-OH-midazolam-glucuronide [periplasm] + H+ [periplasm] → 4-OH-midazolam-glucuronide [cytosol] + H+ [cytosol] | several | - | - | -
4OHMDZtepp: beta-glucuronidase reaction product export 4-OH-midazolam, periplasmatic | 4-OH-midazolam [cytosol] → 4-OH-midazolam [periplasm] | several | - | - | -
4OHMDZtex: 4-OH-midazolam diffusion extracellular to periplasm | 4-OH-midazolam [extracellular space] ⇌ 4-OH-midazolam [periplasm] | several | - | - | -
4OH_DCF_GLCtex: 4-Hydroxydiclofenac Glucuronide diffusion extracellular to periplasm | 4-Hydroxydiclofenac Glucuronide [extracellular space] ⇌ 4-Hydroxydiclofenac Glucuronide [periplasm] | several | - | - | -
4OH_DCF_GLCt2pp: Glucuronate transport in via proton symport 4-Hydroxydiclofenac Glucuronide, periplasmatic | 4-Hydroxydiclofenac Glucuronide [periplasm] + H+ [periplasm] → 4-Hydroxydiclofenac Glucuronide [cytosol] + H+ [cytosol] | several | - | - | -
4OH_DCFtepp: beta-glucuronidase reaction product export 4-Hydroxydiclofenac, periplasmatic | 4-Hydroxydiclofenac [cytosol] → 4-Hydroxydiclofenac [periplasm] | several | - | - | -
4OH_DCFtex: 4-Hydroxydiclofenac diffusion extracellular to periplasm | 4-Hydroxydiclofenac [extracellular space] ⇌ 4-Hydroxydiclofenac [periplasm] | several | - | - | -
4OH_KP_GLCtex: 4-Hydroxybenzyl Ketoprofen Glucuronide diffusion extracellular to periplasm | 4-Hydroxybenzyl Ketoprofen Glucuronide [extracellular space] ⇌ 4-Hydroxybenzyl Ketoprofen Glucuronide [periplasm] | several | - | - | -
4OH_KP_GLCt2pp: Glucuronate transport in via proton symport 4-Hydroxybenzyl Ketoprofen Glucuronide, periplasmatic | 4-Hydroxybenzyl Ketoprofen Glucuronide [periplasm] + H+ [periplasm] → 4-Hydroxybenzyl Ketoprofen Glucuronide [cytosol] + H+ [cytosol] | several | - | - | -
4OH_KPtepp: beta-glucuronidase reaction product export 4-Hydroxybenzyl Ketoprofen, periplasmatic | 4-Hydroxybenzyl Ketoprofen [cytosol] → 4-Hydroxybenzyl Ketoprofen [periplasm] | several | - | - | -
4OH_KPtex: 4-Hydroxybenzyl Ketoprofen diffusion extracellular to periplasm | 4-Hydroxybenzyl Ketoprofen [extracellular space] ⇌ 4-Hydroxybenzyl Ketoprofen [periplasm] | several | - | - | -
4OH_LEVOLE_GLCtex: 4-Hydroxy Levamisole Glucuronide diffusion extracellular to periplasm | 4-Hydroxy Levamisole Glucuronide [extracellular space] ⇌ 4-Hydroxy Levamisole Glucuronide [periplasm] | several | - | - | -
4OH_LEVOLE_GLCt2pp: Glucuronate transport in via proton symport 4-Hydroxy Levamisole Glucuronide, periplasmatic | 4-Hydroxy Levamisole Glucuronide [periplasm] + H+ [periplasm] → 4-Hydroxy Levamisole Glucuronide [cytosol] + H+ [cytosol] | several | - | - | -
4OH_LEVOLEtepp: beta-glucuronidase reaction product export 4-Hydroxy Levamisole (M1), periplasmatic | 4-Hydroxy Levamisole (M1) [cytosol] → 4-Hydroxy Levamisole (M1) [periplasm] | several | - | - | -
4OH_LEVOLEtex: 4-Hydroxy Levamisole (M1) diffusion extracellular to periplasm | 4-Hydroxy Levamisole (M1) [extracellular space] ⇌ 4-Hydroxy Levamisole (M1) [periplasm] | several | - | - | -
4OH_METH_GLCtex: 4-Hydroxymethamphetamine Glucuronide diffusion extracellular to periplasm | 4-Hydroxymethamphetamine Glucuronide [extracellular space] ⇌ 4-Hydroxymethamphetamine Glucuronide [periplasm] | several | - | - | -
4OH_METH_GLCt2pp: Glucuronate transport in via proton symport 4-Hydroxymethamphetamine Glucuronide, periplasmatic | 4-Hydroxymethamphetamine Glucuronide [periplasm] + H+ [periplasm] → 4-Hydroxymethamphetamine Glucuronide [cytosol] + H+ [cytosol] | several | - | - | -
4OH_METHtepp: beta-glucuronidase reaction product export 4-Hydroxymethamphetamine, periplasmatic | 4-Hydroxymethamphetamine [cytosol] → 4-Hydroxymethamphetamine [periplasm] | several | - | - | -
4OH_METHtex: 4-Hydroxymethamphetamine diffusion extracellular to periplasm | 4-Hydroxymethamphetamine [extracellular space] ⇌ 4-Hydroxymethamphetamine [periplasm] | several | - | - | -
4OH_PROPL_GLCtex: 4-Hydroxypropranolol Glucuronide diffusion extracellular to periplasm | 4-Hydroxypropranolol Glucuronide [extracellular space] ⇌ 4-Hydroxypropranolol Glucuronide [periplasm] | several | - | - | -
4OH_PROPL_GLCt2pp: Glucuronate transport in via proton symport 4-Hydroxypropranolol Glucuronide, periplasmatic | 4-Hydroxypropranolol Glucuronide [periplasm] + H+ [periplasm] → 4-Hydroxypropranolol Glucuronide [cytosol] + H+ [cytosol] | several | - | - | -
4OH_PROPLtepp: beta-glucuronidase reaction product export 4-Hydroxypropanolol, periplasmatic | 4-Hydroxypropanolol [cytosol] → 4-Hydroxypropanolol [periplasm] | several | - | - | -
4OH_PROPLtex: 4-Hydroxypropanolol diffusion extracellular to periplasm | 4-Hydroxypropanolol [extracellular space] ⇌ 4-Hydroxypropanolol [periplasm] | several | - | - | -
4OH_TRZ_GLCtex: 4-Hydroxy Triazolam Glucuronide diffusion extracellular to periplasm | 4-Hydroxy Triazolam Glucuronide [extracellular space] ⇌ 4-Hydroxy Triazolam Glucuronide [periplasm] | several | - | - | -
4OH_TRZ_GLCt2pp: Glucuronate transport in via proton symport 4-Hydroxy Triazolam Glucuronide, periplasmatic | 4-Hydroxy Triazolam Glucuronide [periplasm] + H+ [periplasm] → 4-Hydroxy Triazolam Glucuronide [cytosol] + H+ [cytosol] | several | - | - | -
4OH_TRZtepp: beta-glucuronidase reaction product export 4-Hydroxytriazolam, periplasmatic | 4-Hydroxytriazolam [cytosol] → 4-Hydroxytriazolam [periplasm] | several | - | - | -
4OH_TRZtex: 4-Hydroxytriazolam diffusion extracellular to periplasm | 4-Hydroxytriazolam [extracellular space] ⇌ 4-Hydroxytriazolam [periplasm] | several | - | - | -
4OH_VCZ_GLCtex: 4-Hydroxyvoriconazole Glucuronide diffusion extracellular to periplasm | 4-Hydroxyvoriconazole Glucuronide [extracellular space] ⇌ 4-Hydroxyvoriconazole Glucuronide [periplasm] | several | - | - | -
4OH_VCZ_GLCt2pp: Glucuronate transport in via proton symport 4-Hydroxyvoriconazole Glucuronide, periplasmatic | 4-Hydroxyvoriconazole Glucuronide [periplasm] + H+ [periplasm] → 4-Hydroxyvoriconazole Glucuronide [cytosol] + H+ [cytosol] | several | - | - | -
4OH_VCZtepp: beta-glucuronidase reaction product export 4-Hydroxyvoriconazole, periplasmatic | 4-Hydroxyvoriconazole [cytosol] → 4-Hydroxyvoriconazole [periplasm] | several | - | - | -
4OH_VCZtex: 4-Hydroxyvoriconazole diffusion extracellular to periplasm | 4-Hydroxyvoriconazole [extracellular space] ⇌ 4-Hydroxyvoriconazole [periplasm] | several | - | - | -
5ASAtex: 5-aminosalicylic acid (Mesalamine) diffusion extracellular to periplasm | 5-Aminosalicylic Acid (Mesalamine) [extracellular space] ⇌ 5-Aminosalicylic Acid (Mesalamine) [periplasm] | several | - | - | -
5ASAppp: 5-aminosalicylic acid permease, periplasmatic | 5-Aminosalicylic Acid (Mesalamine) [periplasm] ⇌ 5-Aminosalicylic Acid (Mesalamine) [cytosol] | several | - | - | -
5FURAtex: 5-Fluorouracil diffusion extracellular to periplasm | 5-Fluorouracil [extracellular space] ⇌ 5-Fluorouracil [periplasm] | several | - | - | -
5FURAtpp: 5-Fluorouracil transport via Faciliated Diffusion, periplasmatic | 5-Fluorouracil [periplasm] ⇌ 5-Fluorouracil [cytosol] | several | - | - | -
5MTHFtex: 5-Methyltetrahydrofolate diffusion extracellular to periplasm | 5-Methyltetrahydrofolate [extracellular space] ⇌ 5-Methyltetrahydrofolate [periplasm] | several | - | - | -
5OHFVSGLUtex: 5-hydroxy-fluvastatin-glucuronide diffusion extracellular to periplasm | 5-hydroxy-fluvastatin-glucuronide [extracellular space] ⇌ 5-hydroxy-fluvastatin-glucuronide [periplasm] | several | - | - | -
5OHFVSGLUt2pp: Glucuronate transport in via proton symport 5-hydroxy-fluvastatin-glucuronide, periplasmatic | 5-hydroxy-fluvastatin-glucuronide [periplasm] + H+ [periplasm] → 5-hydroxy-fluvastatin-glucuronide [cytosol] + H+ [cytosol] | several | - | - | -
5OHFVStepp: beta-glucuronidase reaction product export 5-hydroxy-fluvastatin, periplasmatic | 5-hydroxy-fluvastatin [cytosol] → 5-hydroxy-fluvastatin [periplasm] | several | - | - | -
5OHFVStex: 5-hydroxy-fluvastatin diffusion extracellular to periplasm | 5-hydroxy-fluvastatin [extracellular space] ⇌ 5-hydroxy-fluvastatin [periplasm] | several | - | - | -
5OH_SULFP_GLCtex: 5-Hydroxy-Sulfapyridine-O-Glucuronide diffusion extracellular to periplasm | 5-Hydroxy-Sulfapyridine-O-Glucuronide [extracellular space] ⇌ 5-Hydroxy-Sulfapyridine-O-Glucuronide [periplasm] | several | - | - | -
5OH_SULFP_GLCt2pp: Glucuronate transport in via proton symport 5-Hydroxy-Sulfapyridine-O-Glucuronide, periplasmatic | 5-Hydroxy-Sulfapyridine-O-Glucuronide [periplasm] + H+ [periplasm] → 5-Hydroxy-Sulfapyridine-O-Glucuronide [cytosol] + H+ [cytosol] | several | - | - | -
5OH_SULFPtepp: beta-glucuronidase reaction product export 5-Hydroxy-Sulfapyridine, periplasmatic | 5-Hydroxy-Sulfapyridine [cytosol] → 5-Hydroxy-Sulfapyridine [periplasm] | several | - | - | -
5OH_SULFPtex: 5-Hydroxy-Sulfapyridine diffusion extracellular to periplasm | 5-Hydroxy-Sulfapyridine [extracellular space] ⇌ 5-Hydroxy-Sulfapyridine [periplasm] | several | - | - | -
6BHGLZGLCtex: 6-beta-OH-gliclazide-glucuronide diffusion extracellular to periplasm | 6-beta-OH-gliclazide-glucuronide [extracellular space] ⇌ 6-beta-OH-gliclazide-glucuronide [periplasm] | several | - | - | -
6BHGLZGLCt2pp: Glucuronate transport in via proton symport 6-beta-OH-gliclazide-glucuronide, periplasmatic | 6-beta-OH-gliclazide-glucuronide [periplasm] + H+ [periplasm] → 6-beta-OH-gliclazide-glucuronide [cytosol] + H+ [cytosol] | several | - | - | -
6BHGLZtepp: beta-glucuronidase reaction product export 6-beta-OH-gliclazide, periplasmatic | 6-beta-OH-gliclazide [cytosol] → 6-beta-OH-gliclazide [periplasm] | several | - | - | -
6BHGLZtex: 6-beta-OH-gliclazide diffusion extracellular to periplasm | 6-beta-OH-gliclazide [extracellular space] ⇌ 6-beta-OH-gliclazide [periplasm] | several | - | - | -
6OHFVSGLUtex: 6-hydroxy-fluvastatin-glucuronide diffusion extracellular to periplasm | 6-hydroxy-fluvastatin-glucuronide [extracellular space] ⇌ 6-hydroxy-fluvastatin-glucuronide [periplasm] | several | - | - | -
6OHFVSGLUt2pp: Glucuronate transport in via proton symport 6-hydroxy-fluvastatin-glucuronide, periplasmatic | 6-hydroxy-fluvastatin-glucuronide [periplasm] + H+ [periplasm] → 6-hydroxy-fluvastatin-glucuronide [cytosol] + H+ [cytosol] | several | - | - | -
6OHFVStepp: beta-glucuronidase reaction product export 6-hydroxy-fluvastatin, periplasmatic | 6-hydroxy-fluvastatin [cytosol] → 6-hydroxy-fluvastatin [periplasm] | several | - | - | -
6OHFVStex: 6-hydroxy-fluvastatin diffusion extracellular to periplasm | 6-hydroxy-fluvastatin [extracellular space] ⇌ 6-hydroxy-fluvastatin [periplasm] | several | - | - | -
7A_CZPtex: 7-Aminoclonazepam diffusion extracellular to periplasm | 7-Aminoclonazepam [extracellular space] ⇌ 7-Aminoclonazepam [periplasm] | several | - | - | -
7BHGLZGLCtex: 7-beta-OH-gliclazide-glucuronide diffusion extracellular to periplasm | 7-beta-OH-gliclazide-glucuronide [extracellular space] ⇌ 7-beta-OH-gliclazide-glucuronide [periplasm] | several | - | - | -
7BHGLZGLCt2pp: Glucuronate transport in via proton symport (in),7-beta-OH-gliclazide-glucuronide, periplasmatic | 7-beta-OH-gliclazide-glucuronide [periplasm] + H+ [periplasm] → 7-beta-OH-gliclazide-glucuronide [cytosol] + H+ [cytosol] | several | - | - | -
7BHGLZtepp: beta-glucuronidase reaction product export,7-beta-OH-gliclazide, periplasmatic | 7-beta-OH-gliclazide [cytosol] → 7-beta-OH-gliclazide [periplasm] | several | - | - | -
7BHGLZtex: 7-beta-OH-gliclazide diffusion extracellular to periplasm | 7-beta-OH-gliclazide [extracellular space] ⇌ 7-beta-OH-gliclazide [periplasm] | several | - | - | -
7DHCDCHOLtex: 7-Dehydrochenodeoxycholate diffusion extracellular to periplasm | 7-Dehydrochenodeoxycholate [extracellular space] ⇌ 7-Dehydrochenodeoxycholate [periplasm] | several | - | - | -
7OCHOLATEtex: 3alpha,12alpha-Dihydroxy-7-oxo-5beta-cholanate diffusion extracellular to periplasm | 3alpha,12alpha-Dihydroxy-7-oxo-5beta-cholanate [extracellular space] ⇌ 3alpha,12alpha-Dihydroxy-7-oxo-5beta-cholanate [periplasm] | several | - | - | -
BIACt4pp: Bile acid transport, 7-Dehydrocholate, periplasmatic | 3alpha,12alpha-Dihydroxy-7-oxo-5beta-cholanate [periplasm] + H+ [periplasm] ⇌ 3alpha,12alpha-Dihydroxy-7-oxo-5beta-cholanate [cytosol] + H+ [cytosol] | several | - | - | -
7OH_EFV_GLCtex: 7-hydroxy-Efavirenz Glucuronide diffusion extracellular to periplasm | 7-hydroxy-Efavirenz Glucuronide [extracellular space] ⇌ 7-hydroxy-Efavirenz Glucuronide [periplasm] | several | - | - | -
7OH_EFV_GLCt2pp: Glucuronate transport in via proton symport 7-hydroxy-Efavirenz Glucuronide, periplasmatic | 7-hydroxy-Efavirenz Glucuronide [periplasm] + H+ [periplasm] → 7-hydroxy-Efavirenz Glucuronide [cytosol] + H+ [cytosol] | several | - | - | -
7OH_EFVtepp: beta-glucuronidase reaction product export 7-hydroxy-Efavirenz, periplasmatic | 7-hydroxy-Efavirenz [cytosol] → 7-hydroxy-Efavirenz [periplasm] | several | - | - | -
7OH_EFVtex: 7-hydroxy-Efavirenz diffusion extracellular to periplasm | 7-hydroxy-Efavirenz [extracellular space] ⇌ 7-hydroxy-Efavirenz [periplasm] | several | - | - | -
814DIOH_EFV_GLCtex: 8,14-Dihydroxyefavirenz Glucuronide diffusion extracellular to periplasm | 8,14-Dihydroxyefavirenz Glucuronide [extracellular space] ⇌ 8,14-Dihydroxyefavirenz Glucuronide [periplasm] | several | - | - | -
814DIOH_EFV_GLCt2pp: Glucuronate transport in via proton symport 8 14-Dihydroxyefavirenz Glucuronide, periplasmatic | 8,14-Dihydroxyefavirenz Glucuronide [periplasm] + H+ [periplasm] → 8,14-Dihydroxyefavirenz Glucuronide [cytosol] + H+ [cytosol] | several | - | - | -
814DIOH_EFVtepp: beta-glucuronidase reaction product export 8 14-Dihydroxyefavirenz, periplasmatic | 8,14-Dihydroxyefavirenz [cytosol] → 8,14-Dihydroxyefavirenz [periplasm] | several | - | - | -
814DIOH_EFVtex: 8,14-Dihydroxyefavirenz diffusion extracellular to periplasm | 8,14-Dihydroxyefavirenz [extracellular space] ⇌ 8,14-Dihydroxyefavirenz [periplasm] | several | - | - | -
8OH_EFV_GLCtex: 8-hydroxy-Efavirenz Glucuronide diffusion extracellular to periplasm | 8-hydroxy-Efavirenz Glucuronide [extracellular space] ⇌ 8-hydroxy-Efavirenz Glucuronide [periplasm] | several | - | - | -
8OH_EFV_GLCt2pp: Glucuronate transport in via proton symport 8-hydroxy-Efavirenz Glucuronide, periplasmatic | 8-hydroxy-Efavirenz Glucuronide [periplasm] + H+ [periplasm] → 8-hydroxy-Efavirenz Glucuronide [cytosol] + H+ [cytosol] | several | - | - | -
8OH_EFVtepp: beta-glucuronidase reaction product export 8-hydroxy-Efavirenz, periplasmatic | 8-hydroxy-Efavirenz [cytosol] → 8-hydroxy-Efavirenz [periplasm] | several | - | - | -
8OH_EFVtex: 8-hydroxy-Efavirenz diffusion extracellular to periplasm | 8-hydroxy-Efavirenz [extracellular space] ⇌ 8-hydroxy-Efavirenz [periplasm] | several | - | - | -
AC5ASAppp: N-Acetyl-5-Aminosalicylic Acid permease, periplasmatic | N-Acetyl-5-Aminosalicylic Acid [cytosol] ⇌ N-Acetyl-5-Aminosalicylic Acid [periplasm] | several | - | - | -
AC5ASAtex: N-Acetyl-5-Aminosalicylic Acid diffusion extracellular to periplasm | N-Acetyl-5-Aminosalicylic Acid [extracellular space] ⇌ N-Acetyl-5-Aminosalicylic Acid [periplasm] | several | - | - | -
ACACtex: acetoacetate diffusion extracellular to periplasm | Acetoacetate [extracellular space] ⇌ Acetoacetate [periplasm] | several | - | - | -
ACACt2pp: Acetoacetate Transport via Proton Symport, periplasmatic | Acetoacetate [periplasm] + H+ [periplasm] ⇌ Acetoacetate [cytosol] + H+ [cytosol] | several | - | - | -
ACALDtex: acetaldehyde diffusion extracellular to periplasm | Acetaldehyde [extracellular space] ⇌ Acetaldehyde [periplasm] | several | - | - | -
ACALDtpp: Acetaldehyde Reversible Transport, periplasmatic | Acetaldehyde [periplasm] ⇌ Acetaldehyde [cytosol] | several | - | - | -
ACGAMtex: N-acetyl-D-glucosamine diffusion extracellular to periplasm | N-acetyl-D-glucosamine [extracellular space] ⇌ N-acetyl-D-glucosamine [periplasm] | several | - | - | -
ACGAptspp: N-Acetyl-D-glucosamine transport via PEP:Pyr PTS, periplasmatic | N-acetyl-D-glucosamine [periplasm] + Phosphoenolpyruvate [cytosol] → N-acetyl-D-glucosamine 6-phosphate(2-) [cytosol] + Pyruvate [cytosol] | several | - | - | -
ACISNZDppp: N-Acetylisoniazid permease, periplasmatic | N-Acetylisoniazid [cytosol] ⇌ N-Acetylisoniazid [periplasm] | several | - | - | -
ACISNZDtex: N-Acetylisoniazid diffusion extracellular to periplasm | N-Acetylisoniazid [extracellular space] ⇌ N-Acetylisoniazid [periplasm] | several | - | - | -
ACMPGLUtex: Acetaminophen glucuronide diffusion extracellular to periplasm | Acetaminophen glucuronide [extracellular space] ⇌ Acetaminophen glucuronide [periplasm] | several | - | - | -
ACMPGLUt2pp: Glucuronate transport in via proton symport Acetaminophen glucuronide, periplasmatic | Acetaminophen glucuronide [periplasm] + H+ [periplasm] → Acetaminophen glucuronide [cytosol] + H+ [cytosol] | several | - | - | -
ACMP_GLCtex: Acetaminophen Glucuronide diffusion extracellular to periplasm | Acetaminophen Glucuronide [extracellular space] ⇌ Acetaminophen Glucuronide [periplasm] | several | - | - | -
ACMP_GLCt2pp: Glucuronate transport in via proton symport Acetaminophen Glucuronide, periplasmatic | Acetaminophen Glucuronide [periplasm] + H+ [periplasm] → Acetaminophen Glucuronide [cytosol] + H+ [cytosol] | several | - | - | -
ACMPtepp: beta-glucuronidase reaction product export Acetaminophen, periplasmatic | acetaminophen/ paracetamol [cytosol] → acetaminophen/ paracetamol [periplasm] | several | - | - | -
ACMPtex: acetaminophen/ paracetamol diffusion extracellular to periplasm | acetaminophen/ paracetamol [extracellular space] ⇌ acetaminophen/ paracetamol [periplasm] | several | - | - | -
AC_AMN_B_GLY_GLCtex: Acetyl 4-Aminobenzoylglycine Glucuronide diffusion extracellular to periplasm | Acetyl 4-Aminobenzoylglycine Glucuronide [extracellular space] ⇌ Acetyl 4-Aminobenzoylglycine Glucuronide [periplasm] | several | - | - | -
AC_AMN_B_GLY_GLCt2pp: Glucuronate transport in via proton symport Acetyl 4-Aminobenzoylglycine Glucuronide, periplasmatic | Acetyl 4-Aminobenzoylglycine Glucuronide [periplasm] + H+ [periplasm] → Acetyl 4-Aminobenzoylglycine Glucuronide [cytosol] + H+ [cytosol] | several | - | - | -
AC_AMN_B_GLYtepp: beta-glucuronidase reaction product export Acetyl 4-Aminobenzoylglycine, periplasmatic | Acetyl 4-Aminobenzoylglycine [cytosol] → Acetyl 4-Aminobenzoylglycine [periplasm] | several | - | - | -
AC_AMN_B_GLYtex: Acetyl 4-Aminobenzoylglycine diffusion extracellular to periplasm | Acetyl 4-Aminobenzoylglycine [extracellular space] ⇌ Acetyl 4-Aminobenzoylglycine [periplasm] | several | - | - | -
ACtex: acetate diffusion extracellular to periplasm | Acetate [extracellular space] ⇌ Acetate [periplasm] | several | - | - | -
ACtrpp: acetate transporter, periplasmatic | Acetate [periplasm] ⇌ Acetate [cytosol] | several | - | - | -
ADNtex: Adenosine diffusion extracellular to periplasm | Adenosine [extracellular space] ⇌ Adenosine [periplasm] | several | - | - | -
ADNCNT3tcpp: Adenosine Transport Cnt3, periplasmatic | Adenosine [periplasm] + H+ [periplasm] ⇌ Adenosine [cytosol] + H+ [cytosol] | several | - | - | -
ADOCBLtex: Adenosylcobalamin diffusion extracellular to periplasm | Adenosylcobalamin [extracellular space] ⇌ Adenosylcobalamin [periplasm] | several | - | - | -
ADOCBLabcpp: Adenosylcobalamin transport via ABC system, periplasmatic | Adenosylcobalamin [periplasm] + ATP [cytosol] + H2O [cytosol] → Adenosylcobalamin [cytosol] + ADP [cytosol] + H+ [cytosol] + phosphate [cytosol] | several | - | - | -
CBLTDepp: Release of B12 by SIMPle Diffusion, periplasmatic | Adenosylcobalamin [cytosol] → Adenosylcobalamin [periplasm] | several | - | - | -
AKGtex: 2-Oxoglutarate diffusion extracellular to periplasm | 2-Oxoglutarate [extracellular space] ⇌ 2-Oxoglutarate [periplasm] | several | - | - | -
AKGt2rpp: 2-oxoglutarate reversible transport via symport, periplasmatic | 2-Oxoglutarate [periplasm] + H+ [periplasm] ⇌ 2-Oxoglutarate [cytosol] + H+ [cytosol] | several | - | - | -
ALAASPtex: L-alanyl-L-aspartate diffusion extracellular to periplasm | L-alanyl-L-aspartate [extracellular space] ⇌ L-alanyl-L-aspartate [periplasm] | several | - | - | -
ALAASPabcpp: L-alanyl-L-aspartate transport via ABC system, periplasmatic | L-alanyl-L-aspartate [periplasm] + ATP [cytosol] + H2O [cytosol] → ADP [cytosol] + L-alanyl-L-aspartate [cytosol] + H+ [cytosol] + phosphate [cytosol] | several | - | - | -